Butanoate metabolism - Pseudomonas alvandae B21-020
KEGG pathway pcas00650
Organism: Pseudomonas alvandae B21-020 (Prokaryotes > Bacteria > other Gammaproteobacteria > Pseudomonas)
Derived from the reference map by orthology, which does not show that the pathway is active here.
Class: Metabolism > Carbohydrate metabolism

[GABA (gamma-Aminobutyrate) shunt (module M00027, partly present)]
1) L-Glutamate => 4-Aminobutanoate. Reaction R00261. No gene is listed for this step.
2) 4-Aminobutanoate <=> Succinate semialdehyde. 4-Aminobutanoate + 2-Oxoglutarate <=> Succinate semialdehyde + L-Glutamate (R01648, EC 2.6.1.19). Catalysed by 4-aminobutyrate aminotransferase: LOY40_13245; 4-aminobutyrate aminotransferase / (S)-3-amino-2-methylpropionate transaminase / 5-aminovalerate transaminase: gabT (LOY40_14510); 5-aminovalerate/4-aminobutyrate aminotransferase: gabT (LOY40_00915).
3) Succinate semialdehyde => Succinate. Succinate semialdehyde + NAD+ + H2O <=> Succinate + NADH + H+ (R00713, EC 1.2.1.16). Catalysed by succinate-semialdehyde dehydrogenase / glutarate-semialdehyde dehydrogenase: LOY40_15255, LOY40_16330, LOY40_17745, gabD (LOY40_00910), LOY40_12220. Alternatively: Succinate semialdehyde + NADP+ + H2O <=> Succinate + NADPH + H+ (R00714, EC 1.2.1.16, 1.2.1.79). Catalysed by succinate-semialdehyde dehydrogenase / glutarate-semialdehyde dehydrogenase: LOY40_15255, LOY40_16330, LOY40_17745, gabD, LOY40_12220.

[Ketone body biosynthesis, acetyl-CoA => acetoacetate/3-hydroxybutyrate/acetone (module M00088, partly present)]
1) Acetyl-CoA <=> Acetoacetyl-CoA. 2 Acetyl-CoA <=> CoA + Acetoacetyl-CoA (R00238, EC 2.3.1.9). Catalysed by acetyl-CoA C-acetyltransferase: LOY40_14175, LOY40_03490, LOY40_08505, LOY40_10450.
2) Acetoacetyl-CoA + Acetyl-CoA => (S)-3-Hydroxy-3-methylglutaryl-CoA. Reaction R01978. No gene is listed for this step.
3) (S)-3-Hydroxy-3-methylglutaryl-CoA => Acetoacetate + Acetyl-CoA. (S)-3-Hydroxy-3-methylglutaryl-CoA <=> Acetyl-CoA + Acetoacetate (R01360, EC 4.1.3.4). Catalysed by hydroxymethylglutaryl-CoA lyase: LOY40_18855, LOY40_10190.
4) Acetoacetate <=> (R)-3-Hydroxybutanoate. (R)-3-Hydroxybutanoate + NAD+ <=> Acetoacetate + NADH + H+ (R01361, EC 1.1.1.30). Catalysed by 3-hydroxybutyrate dehydrogenase: hbdH (LOY40_18245).
5) From the product of step 3: Acetoacetate => Acetone. Reaction R01366. No gene is listed for this step.

[Further reactions]
  Acetoacetate <=> Acetoacetyl-CoA. Succinyl-CoA + Acetoacetate <=> Succinate + Acetoacetyl-CoA (R00410, EC 2.8.3.5). Catalysed by 3-oxoacid CoA-transferase subunit A: LOY40_10460; 3-oxoacid CoA-transferase subunit B: LOY40_10455.
  Acetoacetate => Acetoacetyl-CoA. ATP + Acetoacetate + CoA <=> AMP + Diphosphate + Acetoacetyl-CoA (R01357, EC 6.2.1.16). Catalysed by acetoacetyl-CoA synthetase: LOY40_18250.
  Succinate <=> Fumarate. Quinone + Succinate <=> Hydroquinone + Fumarate (R02164, EC 1.3.5.1). Catalysed by succinate dehydrogenase flavoprotein subunit: sdhA (LOY40_07830); succinate dehydrogenase iron-sulfur subunit: LOY40_07835; succinate dehydrogenase cytochrome b subunit: sdhC (LOY40_07820); succinate dehydrogenase membrane anchor subunit: sdhD (LOY40_07825).
  (R)-Malate <=> Pyruvate. (R)-Malate + NAD+ <=> Pyruvate + CO2 + NADH + H+ (R00215, EC 1.1.1.83). Catalysed by tartrate dehydrogenase/decarboxylase / D-malate dehydrogenase: LOY40_15250.
  Pyruvate => (S)-2-Acetolactate. (S)-2-Acetolactate + CO2 <=> 2 Pyruvate (R00226, EC 2.2.1.6). Catalysed by acetolactate synthase I/II/III large subunit: LOY40_16035, LOY40_18020, LOY40_05690, LOY40_24440; acetolactate synthase I/III small subunit: ilvN (LOY40_24435).
  (R)-Acetoin <=> (R,R)-Butane-2,3-diol. (R,R)-Butane-2,3-diol + NAD+ <=> (R)-Acetoin + NADH + H+ (R02946, EC 1.1.1.4). Catalysed by (R,R)-butanediol dehydrogenase / meso-butanediol dehydrogenase / diacetyl reductase: LOY40_14850.
  Diacetyl => (R)-Acetoin. (R)-Acetoin + NAD+ <=> Diacetyl + NADH + H+ (R02855, EC 1.1.1.303). Catalysed by (R,R)-butanediol dehydrogenase / meso-butanediol dehydrogenase / diacetyl reductase: LOY40_14850.
  Diacetyl => (S)-Acetoin. Diacetyl + NADH + H+ <=> (S)-Acetoin + NAD+ (R09078, EC 1.1.1.304). Catalysed by meso-butanediol dehydrogenase / (S,S)-butanediol dehydrogenase / diacetyl reductase: LOY40_17170.
  (S)-Acetoin <=> (S,S)-Butane-2,3-diol. (S,S)-Butane-2,3-diol + NAD+ <=> (S)-Acetoin + NADH + H+ (R03707, EC 1.1.1.76). Catalysed by meso-butanediol dehydrogenase / (S,S)-butanediol dehydrogenase / diacetyl reductase: LOY40_17170.
  Butanoyl-CoA => Crotonoyl-CoA. Butanoyl-CoA + FAD <=> FADH2 + Crotonoyl-CoA (R01175, EC 1.3.8.1). Catalysed by butyryl-CoA dehydrogenase: LOY40_14180.
  Crotonoyl-CoA <=> (S)-3-Hydroxybutanoyl-CoA. (S)-3-Hydroxybutanoyl-CoA <=> Crotonoyl-CoA + H2O (R03026, EC 4.2.1.17). Catalysed by enoyl-CoA hydratase: LOY40_14185; 3-hydroxyacyl-CoA dehydrogenase / enoyl-CoA hydratase / 3-hydroxybutyryl-CoA epimerase: LOY40_08510; 3-hydroxyacyl-CoA dehydrogenase / enoyl-CoA hydratase / 3-hydroxybutyryl-CoA epimerase / enoyl-CoA isomerase: fadB (LOY40_09305).
  (S)-3-Hydroxybutanoyl-CoA <=> Acetoacetyl-CoA. (S)-3-Hydroxybutanoyl-CoA + NAD+ <=> Acetoacetyl-CoA + NADH + H+ (R01975, EC 1.1.1.35). Catalysed by 3-hydroxyacyl-CoA dehydrogenase / enoyl-CoA hydratase / 3-hydroxybutyryl-CoA epimerase: LOY40_08510; 3-hydroxyacyl-CoA dehydrogenase / enoyl-CoA hydratase / 3-hydroxybutyryl-CoA epimerase / enoyl-CoA isomerase: fadB.
  (S)-3-Hydroxybutanoyl-CoA <=> (R)-3-Hydroxybutanoyl-CoA (R03276, EC 5.1.2.3). Catalysed by 3-hydroxyacyl-CoA dehydrogenase / enoyl-CoA hydratase / 3-hydroxybutyryl-CoA epimerase: LOY40_08510; 3-hydroxyacyl-CoA dehydrogenase / enoyl-CoA hydratase / 3-hydroxybutyryl-CoA epimerase / enoyl-CoA isomerase: fadB.
  (R)-3-Hydroxybutanoyl-CoA <=> Crotonoyl-CoA. (R)-3-Hydroxybutanoyl-CoA <=> Crotonoyl-CoA + H2O (R03027, EC 4.2.1.55). Catalysed by 3-hydroxybutyryl-CoA dehydratase: LOY40_22230.
  (R)-3-Hydroxybutanoyl-CoA <=> Poly-beta-hydroxybutyrate. n (R)-3-Hydroxybutanoyl-CoA <=> Poly-beta-hydroxybutyrate + n CoA (R04254, EC 2.3.1.304). Catalysed by poly[(R)-3-hydroxyalkanoate] polymerase subunit PhaC: phaC (LOY40_02210), phaC (LOY40_02220).
  2-Hydroxyglutarate <=> 2-Hydroxyglutaryl-CoA. Acetyl-CoA + 2-Hydroxyglutarate <=> Acetate + 2-Hydroxyglutaryl-CoA (R04000, EC 2.8.3.12). Catalysed by glutaconate CoA-transferase, subunit A: LOY40_22055; glutaconate CoA-transferase, subunit B: LOY40_22050.
  Succinyl-CoA <=> Succinate. Succinyl-CoA + Acetate <=> Acetyl-CoA + Succinate (R10343, EC 2.8.3.18). Catalysed by succinyl-CoA:acetate CoA-transferase: LOY40_00745.
  meso-2,3-Butanediol <=> (S)-Acetoin. meso-2,3-Butanediol + NAD+ <=> (S)-Acetoin + NADH + H+ (R10504, EC 1.1.1.-). Catalysed by (R,R)-butanediol dehydrogenase / meso-butanediol dehydrogenase / diacetyl reductase: LOY40_14850.
  meso-2,3-Butanediol <=> (R)-Acetoin. meso-2,3-Butanediol + NAD+ <=> (R)-Acetoin + NADH + H+ (R10505, EC 1.1.1.-). Catalysed by meso-butanediol dehydrogenase / (S,S)-butanediol dehydrogenase / diacetyl reductase: LOY40_17170.
